HOT1A3_Union_nogap_model_SEED_model (wosnat/HOT1A3-model): Exchange and demand reactions
Organism: an organism or community that the file does not name
154 reactions.

Boundary reactions, extracellular_0, both ways: H+; Adenosine; Nitrite; Urea; Cu2+; D-Glyceraldehyde; Myristic acid; Guanine; Xylose; L-alanylglycine; indol; Deoxyuridine; ala-L-Thr-L; Hexanoate; Putrescine; Palmitate; ala-L-glu-L; L-Proline; Na+; L-Lysine; Cadaverine; Butyrate; Inosine; Pyruvate; Phosphate; GLUM; D-Fructose; H2O; L-Glutamate; Ubiquinone-8; Ubiquinol-8; Cytidine; L-Leucine; Ni2+; Thymidine; L-Arabinose; D-Mannitol; Cys-Gly; GLCN; NH3; Xanthosine; Zn2+; H2; Fe2+; K+; ddca; Glycerol; Gly-Met; BIOT; L-Methionine; Deoxyadenosine; Choline; fe3; Uridine; ala-L-asp-L; D-Glucose; Deoxycytidine; Nitrate; Sucrose; Dulcose; Gly-Phe; L-Alanine; Spermidine; Acetate; D-Methionine; L-Aspartate; N-Acetyl-D-glucosamine; Ca2+; Gly-Cys; Deoxyguanosine; Glucuronate; XAN; Gly-Gln; L-Valine; Allantoin; L-Cysteine; Deoxyinosine; Citrate; D-Galacturonate; Co2+; D-Alanine; Cytochrome c2+; Cytochrome c3+; Galactose; Cytosine; Glycine; Mg; Sulfite; Molybdate; D-Mannose; Thiamin; L-Isoleucine; Acetoacetate; L-Lactate; HYXN; BET; Formate; Gly-Tyr; Sulfate; Mn2+; Guanosine; Cl-; Ala-Leu; octadecenoate; L-Threonine; gly-asp-L; Carnitine; L-Arginine; TRHL; D-Ribose; gly-pro-L; L-Fucose; H2S2O3; Maltohexaose; Ethanol; Gly-Leu; ocdca; L-Serine; O2; Propionate; gly-glu-L; Ala-Gln; hexadecenoate; Uracil; L-Glutamine; met-L-ala-L; gly-asn-L; Methanol; Aminoethanol; Ala-His; 1,2-Propanediol; Cd2+; CO2; Adenine; GSH; Ala-Ala; Enterobactin; Fe-enterochlin; Folate; Pyridoxal; L-Phenylalanine; PAN; L-Asparagine; Heme; L-Tyrosine; Riboflavin; L-Tryptophan; Niacin; S-Adenosyl-L-methionine; L-Histidine.

Boundary reactions, extracellular_0, both ways: Cbl.

Boundary reactions, cytosol_0, both ways: glycogen(n-1); S-Adenosyl-4-methylthio-2-oxobutanoate; Biomass.